# Cardiolipin Biosynthesis CL(16:1(9Z)/18:0/16:1(9Z)/22:5(4Z,7Z,10Z,13Z,16Z)) (SMP0027609, PW028486)

Organism: Homo sapiens
Category: Metabolic

## Summary
Cardiolipin (CL) is an important component of the inner mitochondrial membrane where it constitutes about 20% of the total lipid composition. It is essential for the optimal function of numerous enzymes that are involved in mitochondrial energy metabolism. (Wikipedia) Cardiolipin biosynthesis occurs mainly in the mitochondria, but there also exists an alternative synthesis route for CDP-diacylglycerol that takes place in the endoplasmic reticulum. This second route may supplement this pathway. All membrane-localized enzymes are coloured dark green in the image. First, dihydroxyacetone phosphate (or glycerone phosphate) from glycolysis is used by the cytosolic enzyme glycerol-3-phosphate dehydrogenase [NAD(+)] to synthesize sn-glycerol 3-phosphate. Second, the mitochondrial outer membrane enzyme glycerol-3-phosphate acyltransferase esterifies an acyl-group to the sn-1 position of sn-glycerol 3-phosphate to form 1-acyl-sn-glycerol 3-phosphate (lysophosphatidic acid or LPA). Third, the enzyme 1-acyl-sn-glycerol-3-phosphate acyltransferase converts LPA into phosphatidic acid (PA or 1,2-diacyl-sn-glycerol 3-phosphate) by esterifying an acyl-group to the sn-2 position of the glycerol backbone. PA is then transferred to the inner mitochondrial membrane to continue cardiolipin synthesis. Fourth, magnesium-dependent phosphatidate cytidylyltransferase catalyzes the conversion of PA into CDP-diacylglycerol. Fifth, CDP-diacylglycerol--glycerol-3-phosphate 3-phosphatidyltransferase synthesizes phosphatidylglycerophosphate (PGP). Sixth, phosphatidylglycerophosphatase and protein-tyrosine phosphatase dephosphorylates PGP to form phosphatidylglycerol (PG). Last, cardiolipin synthase catalyzes the synthesis of cardiolipin by transferring a phosphatidyl group from a second CDP-diacylglycerol to PG. It requires a divalent metal cation cofactor.

## Proteins
Phosphatidate cytidylyltransferase 2 (CDS2, O95674); Cardiolipin synthase (CRLS1, Q9UJA2); CDP-diacylglycerol--glycerol-3-phosphate 3-phosphatidyltransferase, mitochondrial (PGS1, Q32NB8); Glycerol-3-phosphate acyltransferase 1, mitochondrial (GPAM, Q9HCL2); Glycerol-3-phosphate dehydrogenase [NAD(+)], cytoplasmic (GPD1, P21695); Phosphatidylglycerophosphatase and protein-tyrosine phosphatase 1 (PTPMT1, Q8WUK0); 1-acyl-sn-glycerol-3-phosphate acyltransferase epsilon (AGPAT5, Q9NUQ2)

## Metabolites
CDP-DG(16:1(9Z)/18:0); CDP-DG(16:1(9Z)/22:5(4Z,7Z,10Z,13Z,16Z)); CL(16:1(9Z)/18:0/16:1(9Z)/22:5(4Z,7Z,10Z,13Z,16Z)); Coenzyme A; Cytidine monophosphate; Cytidine triphosphate; Dihydroxyacetone phosphate; Glycerol 3-phosphate; Hydrogen Ion; LPA(16:1(9Z)/0:0); NAD; NADH; PA(16:1(9Z)/18:0); PG(16:1(9Z)/18:0); PGP(16:1(9Z)/18:0); Palmitoleyl-CoA; Phosphate; Pyrophosphate; Stearoyl-CoA; Water

## Steps
1. NADH + Dihydroxyacetone phosphate + Hydrogen Ion => NAD + Glycerol 3-phosphate; catalysed by Glycerol-3-phosphate dehydrogenase [NAD(+)], cytoplasmic (GPD1)
2. Palmitoleyl-CoA + Glycerol 3-phosphate => Coenzyme A + LPA(16:1(9Z)/0:0); catalysed by Glycerol-3-phosphate acyltransferase 1, mitochondrial (GPAM)
3. Stearoyl-CoA + LPA(16:1(9Z)/0:0) => Coenzyme A + PA(16:1(9Z)/18:0); catalysed by 1-acyl-sn-glycerol-3-phosphate acyltransferase epsilon (AGPAT5)
4. PA(16:1(9Z)/18:0) + Cytidine triphosphate => Pyrophosphate + CDP-DG(16:1(9Z)/18:0); catalysed by Phosphatidate cytidylyltransferase 2 (CDS2); EC 2.7.7.41
5. CDP-DG(16:1(9Z)/18:0) + Glycerol 3-phosphate => PGP(16:1(9Z)/18:0) + Cytidine monophosphate; catalysed by CDP-diacylglycerol--glycerol-3-phosphate 3-phosphatidyltransferase, mitochondrial (PGS1); EC 2.7.8.5
6. PGP(16:1(9Z)/18:0) + Water => PG(16:1(9Z)/18:0) + Phosphate; catalysed by Phosphatidylglycerophosphatase and protein-tyrosine phosphatase 1 (PTPMT1)
7. PG(16:1(9Z)/18:0) + CDP-DG(16:1(9Z)/22:5(4Z,7Z,10Z,13Z,16Z)) => Cytidine monophosphate + CL(16:1(9Z)/18:0/16:1(9Z)/22:5(4Z,7Z,10Z,13Z,16Z)); catalysed by Cardiolipin synthase (CRLS1)

## Linked pathways
Glycolysis via Dihydroxyacetone phosphate

## References
PMID 16678169, PMID 21173190, PMID 22409430, PMID 18238778, PMID 16460752, PMID 24549054, PMID 7772607, PMID 14702039, PMID 17974005